methylerythritol phosphate pathway I in an organism or community that the file does not name
Subsystem of miBC2022_Anaerotardibacter_muris_CLA_AA_M13-draft (thh32/MiMiC2), a genome-scale metabolic model of an organism or community that the file does not name. It holds 8 reactions and 4 genes.

- Pyruvate + H+ + Glyceraldehyde3-phosphate => CO2 + 1-deoxy-D-xylulose5-phosphate in the cytosol. 1-Deoxy-D-xylulose-5-phosphate pyruvate-lyase (carboxylating) (EC 2.2.1.7, 4.1.3.37), encoded by NODE_3_length_236490_cov_50.923722_236005_234143. KEGG R05636; MetaNetX MNXR97831.
- NADP + 2-C-methyl-D-erythritol4-phosphate <=> H+ + NADPH + 1-deoxy-D-xylulose5-phosphate in the cytosol. 1-Deoxy-D-xylulose-5-phosphate isomeroreductase (EC 1.1.1.267), encoded by NODE_1_length_475860_cov_74.251346_154830_153730. KEGG R05688; MetaNetX MNXR97830.
- H+ + NADH + 2-C-methyl-D-erythritol2-4-cyclodiphosphate => H2O + NAD + 1-Hydroxy-2-methyl-2-butenyl 4-diphosphate in the cytosol. 2C-methyl-D-erythritol 2,4 cyclodiphosphate dehydratase (EC 1.17.7.3), encoded by NODE_1_length_475860_cov_74.251346_152205_151165.
- H+ + NADPH + 1-Hydroxy-2-methyl-2-butenyl 4-diphosphate => H2O + NADP + Isopentenyldiphosphate in the cytosol. isopentenyl-diphosphate:NAD(P)+ oxidoreductase (EC 1.17.7.4, 1.17.1.2), encoded by NODE_4_length_184267_cov_51.118079_18296_17472.
- H+ + NADPH + 1-Hydroxy-2-methyl-2-butenyl 4-diphosphate => H2O + NADP + DMAPP in the cytosol. dimethyallyl diphosphate:NADP+ oxidoreductase (EC 1.17.7.4, 1.17.1.2), encoded by NODE_4_length_184267_cov_51.118079_18296_17472.
- H2O + NAD + DMAPP => H+ + NADH + 1-Hydroxy-2-methyl-2-butenyl 4-diphosphate in the cytosol. 1-hydroxy-2-methyl-2-(E)-butenyl 4-diphosphate reductase (dmpp) (EC 1.17.7.4, 1.17.1.2), encoded by NODE_4_length_184267_cov_51.118079_18296_17472.
- H+ + NADH + 1-Hydroxy-2-methyl-2-butenyl 4-diphosphate => H2O + NAD + Isopentenyldiphosphate in the cytosol. isopentenyl-diphosphate:NAD+ oxidoreductase (EC 1.17.7.4, 1.17.1.2), encoded by NODE_4_length_184267_cov_51.118079_18296_17472.
- 2 H+ + 2-C-methyl-D-erythritol2-4-cyclodiphosphate + 2 Reducedferredoxin => H2O + 1-Hydroxy-2-methyl-2-butenyl 4-diphosphate + 2 Oxidizedferredoxin in the cytosol. (E)-4-hydroxy-3-methylbut-2-enyl-diphosphate synthase (EC 1.17.7.3), encoded by NODE_1_length_475860_cov_74.251346_152205_151165.